urea cycle in an organism or community that the file does not name
Subsystem of HS (PaulineGHG/aucomana), a genome-scale metabolic model of an organism or community that the file does not name. It holds 4 reactions and 7 genes.

- 2 ATP + hydrogencarbonate + ammonium => 2 ADP + phosphate + 2 H+ + carbamoyl phosphate in the cytosol. carbamoyl-phosphate synthase, encoded by (CP000802_1_0035) or (CP000802_1_0036).
- L-ornithine + carbamoyl phosphate <=> H+ + L-citrulline + phosphate in the cytosol. ornithine carbamoyltransferase, encoded by (CP000802_1_4509) or (CP000802_1_3025).
- L-aspartate + ATP + L-citrulline => H+ + L-arginino-succinate + diphosphate + AMP in the cytosol. argininosuccinate synthase, encoded by CP000802_1_3366.
- L-arginino-succinate <=> fumarate + L-arginine in the cytosol. argininosuccinate lyase, encoded by (CP000802_1_4263) or (CP000802_1_4193).